A KEGG organism pathway
Organism: Asticcacaulis sp. MM231 (Prokaryotes > Bacteria > Alphaproteobacteria > Asticcacaulis)
The steps and any description are KEGG's general ones. This genome's genes are matched to them by orthology.
Only part of this genome's gene assignments is listed here.

Reaction sequence 1
1. D-Glucose 1-phosphate => dTDP-glucose. dTTP + D-Glucose 1-phosphate <=> Diphosphate + dTDP-glucose (R02328, EC 2.7.7.24). Catalysed by glucose-1-phosphate thymidylyltransferase: rfbA (MMA231_03449).
2. dTDP-glucose => dTDP-4-oxo-6-deoxy-D-glucose. dTDP-glucose <=> dTDP-4-oxo-6-deoxy-D-glucose + H2O (R06513, EC 4.2.1.46). Catalysed by dTDP-glucose 4,6-dehydratase: rffG (MMA231_03447).
3. dTDP-4-oxo-6-deoxy-D-glucose <=> dTDP-4-dehydro-beta-L-rhamnose (R06514, EC 5.1.3.13). Catalysed by dTDP-4-dehydrorhamnose 3,5-epimerase: rfbC (MMA231_03446).
4. dTDP-4-dehydro-beta-L-rhamnose => dTDP-L-rhamnose. dTDP-L-rhamnose + NADP+ <=> dTDP-4-dehydro-beta-L-rhamnose + NADPH + H+ (R02777, EC 1.1.1.133). Catalysed by dTDP-4-dehydrorhamnose reductase: rfbD_1 (MMA231_03448).

Reaction sequence 2 (genes listed for only part of it)
1. D-Ribulose 5-phosphate <=> D-Arabinose 5-phosphate. D-Arabinose 5-phosphate <=> D-Ribulose 5-phosphate (R01530, EC 5.3.1.13). Catalysed by arabinose-5-phosphate isomerase: kdsD_1 (MMA231_03285), kdsD_2 (MMA231_03465).
2. D-Arabinose 5-phosphate => 3-Deoxy-D-manno-octulosonate 8-phosphate. 3-Deoxy-D-manno-octulosonate 8-phosphate + Orthophosphate <=> Phosphoenolpyruvate + D-Arabinose 5-phosphate + H2O (R03254, EC 2.5.1.55). Catalysed by 2-dehydro-3-deoxyphosphooctonate aldolase (KDO 8-P synthase): kdsA_1 (MMA231_03283), kdsA_2 (MMA231_03460).
3. 3-Deoxy-D-manno-octulosonate 8-phosphate => 3-Deoxy-D-manno-octulosonate. Reaction R03350.
4. 3-Deoxy-D-manno-octulosonate => CMP-3-deoxy-D-manno-octulosonate. CTP + 3-Deoxy-D-manno-octulosonate <=> Diphosphate + CMP-3-deoxy-D-manno-octulosonate (R03351, EC 2.7.7.38). Catalysed by 3-deoxy-manno-octulosonate cytidylyltransferase (CMP-KDO synthetase): kdsB_1 (MMA231_03284), kdsB_2 (MMA231_03459).

Reaction sequence 3 (genes listed for only part of it)
1. Sedoheptulose 7-phosphate => D-glycero-beta-D-manno-Heptose 7-phosphate. Reaction R05645.
2. D-glycero-beta-D-manno-Heptose 7-phosphate => D-glycero-beta-D-manno-Heptose 1,7-bisphosphate. ATP + D-glycero-beta-D-manno-Heptose 7-phosphate <=> ADP + D-glycero-beta-D-manno-Heptose 1,7-bisphosphate (R05646, EC 2.7.1.167). Catalysed by D-beta-D-heptose 7-phosphate kinase / D-beta-D-heptose 1-phosphate adenosyltransferase: hldE (MMA231_04326).
3. D-glycero-beta-D-manno-Heptose 1,7-bisphosphate => D-glycero-beta-D-manno-Heptose 1-phosphate. D-glycero-beta-D-manno-Heptose 1,7-bisphosphate + H2O <=> D-glycero-beta-D-manno-Heptose 1-phosphate + Orthophosphate (R05647, EC 3.1.3.82). Catalysed by D-glycero-D-manno-heptose 1,7-bisphosphate phosphatase: gmhB (MMA231_04325).
4. D-glycero-beta-D-manno-Heptose 1-phosphate => ADP-D-glycero-beta-D-manno-heptose. ATP + D-glycero-beta-D-manno-Heptose 1-phosphate <=> Diphosphate + ADP-D-glycero-beta-D-manno-heptose (R05644, EC 2.7.7.70). Catalysed by D-beta-D-heptose 7-phosphate kinase / D-beta-D-heptose 1-phosphate adenosyltransferase: hldE.
5. ADP-D-glycero-beta-D-manno-heptose => ADP-L-glycero-beta-D-manno-heptose. Reaction R05176.

Further reactions
* UDP-N-acetyl-alpha-D-glucosamine => UDP-2-acetamido-2,6-dideoxy-beta-L-arabino-hexos-4-ulose. UDP-N-acetyl-alpha-D-glucosamine <=> UDP-2-acetamido-2,6-dideoxy-beta-L-arabino-hexos-4-ulose + H2O (R09697, EC 4.2.1.115). Catalysed by UDP-N-acetylglucosamine 4,6-dehydratase: pseB (MMA231_03373).
* UDP-glucose => UDP-glucuronate. UDP-glucose + H2O + 2 NAD+ <=> UDP-glucuronate + 2 NADH + 2 H+ (R00286, EC 1.1.1.22). Catalysed by UDPglucose 6-dehydrogenase: rkpK (MMA231_03496), ugd (MMA231_04189).
* UDP-2-acetamido-2-deoxy-alpha-D-ribo-hex-3-uluronate => UDP-2-acetamido-3-amino-2,3-dideoxy-alpha-D-glucuronate. UDP-2-acetamido-2-deoxy-alpha-D-ribo-hex-3-uluronate + L-Glutamate <=> UDP-2-acetamido-3-amino-2,3-dideoxy-alpha-D-glucuronate + 2-Oxoglutarate (R10141, EC 2.6.1.98). Catalysed by UDP-2-acetamido-2-deoxy-ribo-hexuluronate aminotransferase: wbpE (MMA231_03342).
* D-glycero-alpha-D-manno-Heptose 1,7-bisphosphate => D-glycero-alpha-D-manno-Heptose 1-phosphate. D-glycero-alpha-D-manno-Heptose 1,7-bisphosphate + H2O <=> D-glycero-alpha-D-manno-Heptose 1-phosphate + Orthophosphate (R09771, EC 3.1.3.83). Catalysed by D-glycero-D-manno-heptose 1,7-bisphosphate phosphatase: gmhB.
* D-Mannose 1-phosphate <=> GDP-mannose. GTP + D-Mannose 1-phosphate <=> Diphosphate + GDP-mannose (R00885, EC 2.7.7.13). Catalysed by mannose-1-phosphate guanylyltransferase: algA (MMA231_03438).
* D-Glucose 1-phosphate <=> UDP-glucose. UTP + D-Glucose 1-phosphate <=> Diphosphate + UDP-glucose (R00289, EC 2.7.7.9). Catalysed by UTP--glucose-1-phosphate uridylyltransferase: gtaB_1 (MMA231_01554), gtaB_2 (MMA231_04178).
* N-Acetyl-alpha-D-glucosamine 1-phosphate => UDP-N-acetyl-alpha-D-glucosamine. UTP + N-Acetyl-alpha-D-glucosamine 1-phosphate <=> Diphosphate + UDP-N-acetyl-alpha-D-glucosamine (R00416, EC 2.7.7.23). Catalysed by bifunctional UDP-N-acetylglucosamine pyrophosphorylase / glucosamine-1-phosphate N-acetyltransferase: glmU (MMA231_02290).

Name of this pathway: O-Antigen nucleotide sugar biosynthesis - Asticcacaulis sp. MM231
KEGG pathway astm00541
Class: Metabolism > Glycan biosynthesis and metabolism

Modules complete in this genome
* dTDP-L-Rha biosynthesis, Glc-1P => dTDP-L-Rha (M00793)
